Glycolysis / Gluconeogenesis in Shewanella frigidimarina NCIMB 400
Subsystem of KBase model GCF_000014705.1, a genome-scale metabolic model of Shewanella frigidimarina NCIMB 400. It holds 19 reactions and 30 genes.
The model file names no subsystems; reactions are grouped by the subsystem or pathway that their identifiers have in BiGG, VMH, KEGG or MetaCyc, so a group may be only a fragment of its pathway.

1. ATP:oxaloacetate carboxy-lyase (transphosphorylating;phosphoenolpyruvate-forming), EC 4.1.1.49
   ATP + Oxaloacetate -> ADP + CO2 + Phosphoenolpyruvate  (cytosol)
   Genes: SFRI_RS00520

2. ATP:pyruvate 2-O-phosphotransferase, EC 2.7.1.40
   ATP + Pyruvate <-> ADP + Phosphoenolpyruvate + H+  (cytosol)
   Genes: pyk

3. 2-phospho-D-glycerate hydro-lyase (phosphoenolpyruvate-forming), EC 4.2.1.11
   2-Phospho-D-glycerate <-> H2O + Phosphoenolpyruvate  (cytosol)
   Genes: eno

4. glycogen synthase (ADPGlc), EC 2.4.1.21
   ADPglucose + glycogen(n-1) <-> ADP + Glycogen  (cytosol)
   Genes: SFRI_RS11120

5. 2-Phospho-D-glycerate 2,3-phosphomutase, EC 5.4.2.1, 5.4.2.11, 5.4.2.12
   2-Phospho-D-glycerate <-> 3-Phosphoglycerate  (cytosol)
   Genes: gpmM

6. ATP:3-phospho-D-glycerate 1-phosphotransferase, EC 2.7.2.3
   ATP + 3-Phosphoglycerate <-> ADP + 1,3-Bisphospho-D-glycerate  (cytosol)
   Genes: SFRI_RS03320

7. D-Glyceraldehyde-3-phosphate:NAD+ oxidoreductase(phosphorylating), EC 1.2.1.12, 1.2.1.59
   NAD + Phosphate + Glyceraldehyde3-phosphate <-> NADH + H+ + 1,3-Bisphospho-D-glycerate  (cytosol)
   Genes: gap and SFRI_RS20570

8. D-Glyceraldehyde-3-phosphate:NADP+ oxidoreductase(phosphorylating), EC 1.2.1.13, 1.2.1.59
   NADPH + H+ + 1,3-Bisphospho-D-glycerate -> NADP + Phosphate + Glyceraldehyde3-phosphate  (cytosol)
   Genes: SFRI_RS09980

9. D-glyceraldehyde-3-phosphate aldose-ketose-isomerase, EC 5.3.1.1
   Glyceraldehyde3-phosphate <-> Glycerone-phosphate  (cytosol)
   Genes: tpiA

10. Ethanol:NAD+ oxidoreductase, EC 1.1.1.1, 1.1.1.71
   NAD + Ethanol <-> NADH + H+ + Acetaldehyde  (cytosol)
   Genes: kdnB and SFRI_RS17715 and SFRI_RS01205 and adhE and yiaY

11. Acetaldehyde:NAD+ oxidoreductase, EC 1.2.1.3, 1.2.1.5
   H2O + NAD + Acetaldehyde -> NADH + Acetate + 2 H+  (cytosol)
   Genes: SFRI_RS04540 and SFRI_RS04820

12. Acetate:CoA ligase (AMP-forming), EC 6.2.1.1
   ATP + CoA + Acetate <-> PPi + AMP + Acetyl-CoA + H+  (cytosol)
   Genes: acs

13. acetyl-CoA:enzyme N6-(dihydrolipoyl)lysine S-acetyltransferase, EC 2.3.1.12
   Acetyl-CoA + Dihydrolipoamide <-> CoA + S-Acetyldihydrolipoamide  (cytosol)
   Genes: (SFRI_RS01645 and aceF) or SFRI_RS01655

14. 2-(alpha-Hydroxyethyl)thiamine diphosphate:lipoamide, EC 1.2.4.1
   Lipoamide + 2-Hydroxyethyl-ThPP <-> TPP + S-Acetyldihydrolipoamide  (cytosol)
   Genes: aceE

15. pyruvate:thiamin diphosphate acetaldehydetransferase (decarboxylating), EC 1.2.4.1, 2.2.1.6, 4.1.1.1
   Pyruvate + TPP + H+ -> CO2 + 2-Hydroxyethyl-ThPP  (cytosol)
   Genes: (SFRI_RS08395 and ilvG and ilvM and ilvN) or aceE

16. alpha-D-Glucose 1-phosphate 1,6-phosphomutase, EC 5.4.2.2, 5.4.2.5
   Glucose-1-phosphate <-> D-glucose-6-phosphate  (cytosol)
   Genes: pgm

17. alpha-D-Glucose 6-phosphate ketol-isomerase, EC 5.1.3.15, 5.3.1.9
   D-glucose-6-phosphate <-> beta-D-Glucose 6-phosphate  (cytosol)
   Genes: pgi

18. beta-D-Glucose 6-phosphate ketol-isomerase, EC 5.3.1.9
   beta-D-Glucose 6-phosphate <-> D-fructose-6-phosphate  (cytosol)
   Genes: pgi

19. D-glucose 1-epimerase, EC 5.1.3.3
   D-Glucose <-> beta-D-Glucose  (cytosol)
   Genes: SFRI_RS11880 and SFRI_RS18855